Metabolic pathways - Agreia sp. COWG (part 3 of 6)
KEGG pathway agx01100
Organism: Agreia sp. COWG (Prokaryotes > Bacteria > Actinomycetota > Agreia)
Projected from a reference pathway through KEGG orthologs, so not all of it need apply to this organism.

Heme biosynthesis, bacteria, glutamyl-tRNA => coproporphyrin III => heme (module M00926, partly present):
3. 5-Aminolevulinate <=> Porphobilinogen. Reaction R00036 (hemB), as in step 4 of module M00121.
4. Porphobilinogen <=> Hydroxymethylbilane. Reaction R00084 (hemC), as in step 5 of module M00121.
5. Hydroxymethylbilane <=> Uroporphyrinogen III. Reaction R03165 (AGREI_0089), as in step 6 of module M00121.
6. Uroporphyrinogen III <=> Coproporphyrinogen III. Reaction R03197 (hemE), as in step 7 of module M00121.
7. Coproporphyrinogen III <=> Coproporphyrin III. Coproporphyrinogen III + 3 Oxygen <=> Coproporphyrin III + 3 Hydrogen peroxide (R04178, EC 1.3.3.15). Catalysed by protoporphyrinogen/coproporphyrinogen III oxidase: AGREI_0080.
8. Coproporphyrin III <=> Fe-coproporphyrin III. Fe-coproporphyrin III + 2 H+ <=> Coproporphyrin III + Fe2+ (R11329, EC 4.99.1.9). Catalysed by protoporphyrin/coproporphyrin ferrochelatase: hemH.
9. Fe-coproporphyrin III <=> Heme. Reaction R11522. No gene is listed for this step.

Menaquinone biosynthesis, chorismate (+ polyprenyl-PP) => menaquinol (module M00116, partly present):
1. Chorismate <=> Isochorismate (R01717, EC 5.4.4.2). Catalysed by menaquinone-specific isochorismate synthase: AGREI_0388.
2. Isochorismate <=> 2-Succinyl-5-enolpyruvyl-6-hydroxy-3-cyclohexene-1-carboxylate. Isochorismate + 2-Oxoglutarate <=> 2-Succinyl-5-enolpyruvyl-6-hydroxy-3-cyclohexene-1-carboxylate + CO2 (R08165, EC 2.2.1.9). Catalysed by 2-succinyl-5-enolpyruvyl-6-hydroxy-3-cyclohexene-1-carboxylate synthase: menD (AGREI_0382).
3. 2-Succinyl-5-enolpyruvyl-6-hydroxy-3-cyclohexene-1-carboxylate <=> (1R,6R)-6-Hydroxy-2-succinylcyclohexa-2,4-diene-1-carboxylate. Reaction R08166. No gene is listed for this step.
4. (1R,6R)-6-Hydroxy-2-succinylcyclohexa-2,4-diene-1-carboxylate <=> 2-Succinylbenzoate. 2-Succinylbenzoate + H2O <=> (1R,6R)-6-Hydroxy-2-succinylcyclohexa-2,4-diene-1-carboxylate (R04031, EC 4.2.1.113). Catalysed by o-succinylbenzoate synthase: menC (AGREI_0370), menC (AGREI_0678).
5. 2-Succinylbenzoate <=> 2-Succinylbenzoyl-CoA. ATP + 2-Succinylbenzoate + CoA <=> AMP + Diphosphate + 2-Succinylbenzoyl-CoA (R04030, EC 6.2.1.26). Catalysed by o-succinylbenzoate---CoA ligase: AGREI_0375.
6. 2-Succinylbenzoyl-CoA <=> 1,4-Dihydroxy-2-naphthoyl-CoA. 2-Succinylbenzoyl-CoA <=> 1,4-Dihydroxy-2-naphthoyl-CoA + H2O (R07263, EC 4.1.3.36). Catalysed by naphthoate synthase: menB (AGREI_0372).
7. 1,4-Dihydroxy-2-naphthoyl-CoA <=> 1,4-Dihydroxy-2-naphthoate. Reaction R07262. No gene is listed for this step.
8. 1,4-Dihydroxy-2-naphthoate + all-trans-Polyprenyl diphosphate <=> Demethylmenaquinol. all-trans-Polyprenyl diphosphate + 1,4-Dihydroxy-2-naphthoate <=> Demethylmenaquinol + Diphosphate + CO2 (R10757, EC 2.5.1.74). Catalysed by 1,4-dihydroxy-2-naphthoate polyprenyltransferase: menA (AGREI_0376).
9. Demethylmenaquinol <=> Menaquinol. Demethylmenaquinol + S-Adenosyl-L-methionine <=> Menaquinol + S-Adenosyl-L-homocysteine (R09736, EC 2.1.1.163). Catalysed by demethylmenaquinone methyltransferase / 2-methoxy-6-polyprenyl-1,4-benzoquinol methylase: menG (AGREI_0389).

Shikimate pathway, phosphoenolpyruvate + erythrose-4P => chorismate (module M00022, partly present):
1. Phosphoenolpyruvate + D-Erythrose 4-phosphate <=> 2-Dehydro-3-deoxy-D-arabino-heptonate 7-phosphate. Phosphoenolpyruvate + D-Erythrose 4-phosphate + H2O <=> 2-Dehydro-3-deoxy-D-arabino-heptonate 7-phosphate + Orthophosphate (R01826, EC 2.5.1.54). Catalysed by 3-deoxy-7-phosphoheptulonate synthase: aroH (AGREI_1424).
2. 2-Dehydro-3-deoxy-D-arabino-heptonate 7-phosphate <=> 3-Dehydroquinate. 2-Dehydro-3-deoxy-D-arabino-heptonate 7-phosphate <=> 3-Dehydroquinate + Orthophosphate (R03083, EC 4.2.3.4). Catalysed by 3-dehydroquinate synthase: aroB (AGREI_1587).
3. 3-Dehydroquinate <=> 3-Dehydroshikimate. 3-Dehydroquinate <=> 3-Dehydroshikimate + H2O (R03084, EC 4.2.1.10). Catalysed by 3-dehydroquinate dehydratase II: yqhS (AGREI_1585).
4. 3-Dehydroshikimate <=> Shikimate. Reaction R02413. No gene is listed for this step.
5. Shikimate <=> Shikimate 3-phosphate. ATP + Shikimate <=> ADP + Shikimate 3-phosphate (R02412, EC 2.7.1.71). Catalysed by shikimate kinase: aroK (AGREI_1588).
6. Shikimate 3-phosphate <=> 5-O-(1-Carboxyvinyl)-3-phosphoshikimate. Phosphoenolpyruvate + Shikimate 3-phosphate <=> Orthophosphate + 5-O-(1-Carboxyvinyl)-3-phosphoshikimate (R03460, EC 2.5.1.19). Catalysed by 3-phosphoshikimate 1-carboxyvinyltransferase: aroA (AGREI_1912).
7. 5-O-(1-Carboxyvinyl)-3-phosphoshikimate <=> Chorismate. 5-O-(1-Carboxyvinyl)-3-phosphoshikimate <=> Chorismate + Orthophosphate (R01714, EC 4.2.3.5). Catalysed by chorismate synthase: aroF (AGREI_1589).

Tryptophan biosynthesis, chorismate => tryptophan (module M00023, partly present):
1. Chorismate <=> Anthranilate. Chorismate + Ammonia <=> Anthranilate + Pyruvate + H2O (R00985, EC 4.1.3.27). Catalysed by anthranilate synthase component I: trpE (AGREI_1563). Alternatively: Chorismate + L-Glutamine <=> Anthranilate + Pyruvate + L-Glutamate (R00986, EC 4.1.3.27). Catalysed by anthranilate synthase component I: trpE.
2. Anthranilate <=> N-(5-Phospho-D-ribosyl)anthranilate. N-(5-Phospho-D-ribosyl)anthranilate + Diphosphate <=> Anthranilate + 5-Phospho-alpha-D-ribose 1-diphosphate (R01073, EC 2.4.2.18). Catalysed by anthranilate phosphoribosyltransferase: trpD (AGREI_1466).
3. N-(5-Phospho-D-ribosyl)anthranilate <=> 1-(2-Carboxyphenylamino)-1-deoxy-D-ribulose 5-phosphate (R03509, EC 5.3.1.24). Catalysed by phosphoribosylanthranilate isomerase: trpF (AGREI_3337); phosphoribosyl isomerase A: hisA.
4. 1-(2-Carboxyphenylamino)-1-deoxy-D-ribulose 5-phosphate <=> Indoleglycerol phosphate. 1-(2-Carboxyphenylamino)-1-deoxy-D-ribulose 5-phosphate <=> Indoleglycerol phosphate + CO2 + H2O (R03508, EC 4.1.1.48). Catalysed by indole-3-glycerol phosphate synthase: trpC (AGREI_1560).
5. Indoleglycerol phosphate <=> L-Tryptophan. L-Serine + Indoleglycerol phosphate <=> L-Tryptophan + D-Glyceraldehyde 3-phosphate + H2O (R02722, EC 4.2.1.20). Catalysed by tryptophan synthase alpha chain: trpA (AGREI_1558); tryptophan synthase beta chain: trpB (AGREI_1559).

De novo pyrimidine biosynthesis, glutamine (+ PRPP) => UMP (module M00051, partly present):
1. L-Glutamine <=> Carbamoyl phosphate. Reaction R00575 (pyrAB, pyrAA), as in step 2 of module M00978.
2. Carbamoyl phosphate <=> N-Carbamoyl-L-aspartate. Carbamoyl phosphate + L-Aspartate <=> Orthophosphate + N-Carbamoyl-L-aspartate (R01397, EC 2.1.3.2). Catalysed by aspartate carbamoyltransferase catalytic subunit: pyrB (AGREI_1581).
3. N-Carbamoyl-L-aspartate <=> (S)-Dihydroorotate. (S)-Dihydroorotate + H2O <=> N-Carbamoyl-L-aspartate (R01993, EC 3.5.2.3). Catalysed by dihydroorotase: pyrC (AGREI_1580).
4. (S)-Dihydroorotate <=> Orotate. (S)-Dihydroorotate + Quinone <=> Orotate + Hydroquinone (R01868, EC 1.3.5.2). Catalysed by dihydroorotate dehydrogenase: pyrD (AGREI_1453).
5. Orotate + 5-Phospho-alpha-D-ribose 1-diphosphate <=> Orotidine 5'-phosphate. Orotidine 5'-phosphate + Diphosphate <=> Orotate + 5-Phospho-alpha-D-ribose 1-diphosphate (R01870, EC 2.4.2.10). Catalysed by orotate phosphoribosyltransferase: pyrE (AGREI_2752).
6. Orotidine 5'-phosphate <=> UMP. Orotidine 5'-phosphate <=> UMP + CO2 (R00965, EC 4.1.1.23). Catalysed by orotidine-5'-phosphate decarboxylase: pyrF (AGREI_1576).

F420 biosynthesis, archaea (module M00378, partly present):
1. 5-Amino-6-(1-D-ribitylamino)uracil <=> 5-Amino-5-(4-hydroxybenzyl)-6-(D-ribitylimino)-5,6-dihydrouracil. 5-Amino-6-(1-D-ribitylamino)uracil + L-Tyrosine + S-Adenosyl-L-methionine <=> 5-Amino-5-(4-hydroxybenzyl)-6-(D-ribitylimino)-5,6-dihydrouracil + Iminoglycine + L-Methionine + 5'-Deoxyadenosine (R12161, EC 2.5.1.147). Catalysed by FO synthase: fbiC (AGREI_2251).
2. 5-Amino-5-(4-hydroxybenzyl)-6-(D-ribitylimino)-5,6-dihydrouracil <=> 7,8-Didemethyl-8-hydroxy-5-deazariboflavin. 5-Amino-5-(4-hydroxybenzyl)-6-(D-ribitylimino)-5,6-dihydrouracil + S-Adenosyl-L-methionine <=> 7,8-Didemethyl-8-hydroxy-5-deazariboflavin + Ammonia + L-Methionine + 5'-Deoxyadenosine (R12162, EC 4.3.1.32). Catalysed by FO synthase: fbiC.
3. New starting compound: (2S)-2-Phospholactate <=> (2S)-Lactyl-2-diphospho-5'-guanosine. (2S)-2-Phospholactate + GTP <=> (2S)-Lactyl-2-diphospho-5'-guanosine + Diphosphate (R09397, EC 2.7.7.68). Catalysed by 2-phospho-L-lactate/phosphoenolpyruvate guanylyltransferase: fbiD (AGREI_0998).
4. (2S)-Lactyl-2-diphospho-5'-guanosine + 7,8-Didemethyl-8-hydroxy-5-deazariboflavin <=> Coenzyme F420-0. 7,8-Didemethyl-8-hydroxy-5-deazariboflavin + (2S)-Lactyl-2-diphospho-5'-guanosine <=> Coenzyme F420-0 + GMP (R09398, EC 2.7.8.28). Catalysed by LPPG:FO 2-phospho-L-lactate transferase: fbiA (AGREI_1001).
5. Coenzyme F420-0 <=> Coenzyme F420-1. Coenzyme F420-0 + GTP + L-Glutamate <=> Coenzyme F420-1 + GDP + Orthophosphate (R09399, EC 6.3.2.31). Catalysed by coenzyme F420-0:L-glutamate ligase / coenzyme F420-1:gamma-L-glutamate ligase: AGREI_0997.
6. Coenzyme F420-1 <=> Coenzyme F420. Coenzyme F420-1 + GTP + L-Glutamate <=> Coenzyme F420 + GDP + Orthophosphate (R09400, EC 6.3.2.34). Catalysed by coenzyme F420-0:L-glutamate ligase / coenzyme F420-1:gamma-L-glutamate ligase: AGREI_0997.

Purine degradation, xanthine => urea (module M00546, partly present):
1. Xanthine <=> Urate. Reaction R02103 or R02107. No gene is listed for this step.
2. Urate <=> 5-Hydroxyisourate. Urate + Oxygen + H2O <=> 5-Hydroxyisourate + Hydrogen peroxide (R02106, EC 1.7.3.3). Catalysed by urate oxidase: uox (AGREI_1041). Alternatively: Urate + NADH + H+ + Oxygen <=> 5-Hydroxyisourate + NAD+ + H2O (R09514, EC 1.14.13.113). Catalysed by FAD-dependent urate hydroxylase: AGREI_3016.
3. 5-Hydroxyisourate <=> 5-Hydroxy-2-oxo-4-ureido-2,5-dihydro-1H-imidazole-5-carboxylate. 5-Hydroxyisourate + H2O <=> 5-Hydroxy-2-oxo-4-ureido-2,5-dihydro-1H-imidazole-5-carboxylate (R06601, EC 3.5.2.17). Catalysed by 5-hydroxyisourate hydrolase: pucM (AGREI_1037).
4. 5-Hydroxy-2-oxo-4-ureido-2,5-dihydro-1H-imidazole-5-carboxylate <=> (S)-Allantoin. 5-Hydroxy-2-oxo-4-ureido-2,5-dihydro-1H-imidazole-5-carboxylate <=> (S)-Allantoin + CO2 (R06604, EC 4.1.1.97). Catalysed by 2-oxo-4-hydroxy-4-carboxy-5-ureidoimidazoline decarboxylase: AGREI_1036.
5. (S)-Allantoin <=> Allantoate. (S)-Allantoin + H2O <=> Allantoate (R02425, EC 3.5.2.5). Catalysed by allantoinase: allB (AGREI_1042).
6. Allantoate <=> Urea. Reaction R02422. No gene is listed for this step.

Trehalose biosynthesis, D-glucose-1P => trehalose (module M00565, partly present):
1. D-Glucose 1-phosphate <=> ADP-glucose. ATP + D-Glucose 1-phosphate <=> Diphosphate + ADP-glucose (R00948, EC 2.7.7.27). Catalysed by glucose-1-phosphate adenylyltransferase: glgC (AGREI_1508).
2. ADP-glucose <=> Amylose. Reaction R02421. No gene is listed for this step.
3. Amylose <=> Starch (R02110, EC 2.4.1.18). Catalysed by 1,4-alpha-glucan branching enzyme: glgB (AGREI_1138).
4. Starch <=> Maltodextrin. Starch + n H2O <=> (n+1) Maltodextrin (R11261, EC 3.2.1.68). Catalysed by isoamylase: glgX (AGREI_0478), glgX (AGREI_1169).
5. Maltodextrin <=> 1-alpha-D-[(1->4)-alpha-D-Glucosyl](n-1)-alpha-D-glucopyranoside (R01824, EC 5.4.99.15). Catalysed by (1->4)-alpha-D-glucan 1-alpha-D-glucosylmutase: treY (AGREI_1168).
6. 1-alpha-D-[(1->4)-alpha-D-Glucosyl](n-1)-alpha-D-glucopyranoside <=> alpha,alpha-Trehalose. 1-alpha-D-[(1->4)-alpha-D-Glucosyl](n-1)-alpha-D-glucopyranoside + H2O <=> alpha,alpha-Trehalose + Maltodextrin (R11256, EC 3.2.1.141). Catalysed by maltooligosyltrehalose trehalohydrolase: treZ (AGREI_1167).

Pyrimidine degradation, uracil => beta-alanine, thymine => 3-aminoisobutanoate (module M00046, partly present):
1. Uracil <=> 5,6-Dihydrouracil. Reaction R00978 or R00977. No gene is listed for this step.
2. 5,6-Dihydrouracil <=> 3-Ureidopropionate. 5,6-Dihydrouracil + H2O <=> 3-Ureidopropionate (R02269, EC 3.5.2.2). Catalysed by dihydropyrimidinase: hyuA (AGREI_1006).
3. 3-Ureidopropionate <=> beta-Alanine. 3-Ureidopropionate + H2O <=> beta-Alanine + CO2 + Ammonia (R00905, EC 3.5.1.6). Catalysed by beta-ureidopropionase: AGREI_1005.
4. New starting compound: Thymine <=> (R)-5,6-Dihydrothymine. Reaction R01415 or R11026. No gene is listed for this step.
5. (R)-5,6-Dihydrothymine <=> (R)-3-Ureidoisobutyrate. (R)-5,6-Dihydrothymine + H2O <=> (R)-3-Ureidoisobutyrate (R03055, EC 3.5.2.2). Catalysed by dihydropyrimidinase: hyuA.
6. (R)-3-Ureidoisobutyrate <=> (R)-3-Amino-2-methylpropanoate. (R)-3-Ureidoisobutyrate + H2O <=> (R)-3-Amino-2-methylpropanoate + CO2 + Ammonia (R04666, EC 3.5.1.6). Catalysed by beta-ureidopropionase: AGREI_1005.

Pantothenate biosynthesis, valine/L-aspartate => pantothenate (module M00119, partly present):
1. L-Valine <=> 3-Methyl-2-oxobutanoic acid. Reaction R01214 (ilvE), as in step 5 of module M00019.
2. 3-Methyl-2-oxobutanoic acid <=> 2-Dehydropantoate. 5,10-Methylenetetrahydrofolate + 3-Methyl-2-oxobutanoic acid + H2O <=> Tetrahydrofolate + 2-Dehydropantoate (R01226, EC 2.1.2.11). Catalysed by 3-methyl-2-oxobutanoate hydroxymethyltransferase: panB (AGREI_1663).
3. 2-Dehydropantoate <=> (R)-Pantoate. (R)-Pantoate + NADP+ <=> 2-Dehydropantoate + NADPH + H+ (R02472, EC 1.1.1.169). Catalysed by 2-dehydropantoate 2-reductase: AGREI_1813.
4. New starting compound: L-Aspartate <=> beta-Alanine. Reaction R00489. No gene is listed for this step.
5. (R)-Pantoate + beta-Alanine <=> Pantothenate. ATP + (R)-Pantoate + beta-Alanine <=> AMP + Diphosphate + Pantothenate (R02473, EC 6.3.2.1). Catalysed by pantoate--beta-alanine ligase: panC (AGREI_2632).

Fatty acid biosynthesis, initiation (module M00082, partly present):
1. Acetyl-CoA <=> Malonyl-CoA. ATP + Acetyl-CoA + HCO3- <=> ADP + Orthophosphate + Malonyl-CoA (R00742, EC 6.4.1.2). Catalysed by acetyl-CoA/propionyl-CoA/long-chain acyl-CoA carboxylase, biotin carboxylase, biotin carboxyl carrier protein: bccA (AGREI_0798).
2. Malonyl-CoA <=> Malonyl-[acyl-carrier protein]. Malonyl-CoA + Acyl-carrier protein <=> CoA + Malonyl-[acyl-carrier protein] (R01626, EC 2.3.1.39). Catalysed by [acyl-carrier-protein] S-malonyltransferase: fabD (AGREI_1732).
3. From the substrate of step 1: Acetyl-CoA <=> Acetyl-[acyl-carrier protein]. Reaction R01624. No gene is listed for this step.
4. Acetyl-[acyl-carrier protein] + Malonyl-[acyl-carrier protein] <=> Acetoacetyl-[acp]. Acetyl-[acyl-carrier protein] + Malonyl-[acyl-carrier protein] <=> Acetoacetyl-[acp] + CO2 + Acyl-carrier protein (R04355, EC 2.3.1.179). Catalysed by 3-oxoacyl-[acyl-carrier-protein] synthase II: fabF (AGREI_1735).
Alternative to steps 3-4: Acetyl-CoA + Malonyl-[acyl-carrier protein] <=> Acetoacetyl-[acp]. Acetyl-CoA + Malonyl-[acyl-carrier protein] <=> Acetoacetyl-[acp] + CoA + CO2 (R10707, EC 2.3.1.180). Catalysed by 3-oxoacyl-[acyl-carrier-protein] synthase III: fabH (AGREI_1733).

Semi-phosphorylative Entner-Doudoroff pathway, gluconate => glycerate-3P (module M00308, partly present):
1. D-Gluconic acid <=> 2-Dehydro-3-deoxy-D-gluconate. Reaction R01538. No gene is listed for this step.
2. 2-Dehydro-3-deoxy-D-gluconate <=> 2-Dehydro-3-deoxy-6-phospho-D-gluconate. ATP + 2-Dehydro-3-deoxy-D-gluconate <=> ADP + 2-Dehydro-3-deoxy-6-phospho-D-gluconate (R01541, EC 2.7.1.45). Catalysed by 2-dehydro-3-deoxygluconokinase: kdgK (AGREI_3284).
3. 2-Dehydro-3-deoxy-6-phospho-D-gluconate <=> D-Glyceraldehyde 3-phosphate + Pyruvate (R05605, EC 4.1.2.14). Catalysed by 2-dehydro-3-deoxyphosphogluconate aldolase / (4S)-4-hydroxy-2-oxoglutarate aldolase: eda (AGREI_3285).
4. D-Glyceraldehyde 3-phosphate <=> 3-Phospho-D-glyceroyl phosphate. Reaction R01061 (gapA), as in step 6 of module M00001.
5. 3-Phospho-D-glyceroyl phosphate <=> 3-Phospho-D-glycerate. Reaction R01512 (pgk), as in step 7 of module M00001.

Molybdenum cofactor biosynthesis, GTP => molybdenum cofactor (module M00880, partly present):
1. GTP <=> (8S)-3',8-Cyclo-7,8-dihydroguanosine 5'-triphosphate. GTP + S-Adenosyl-L-methionine + Reduced acceptor <=> (8S)-3',8-Cyclo-7,8-dihydroguanosine 5'-triphosphate + 5'-Deoxyadenosine + L-Methionine + Acceptor (R09394, EC 4.1.99.22). Catalysed by GTP 3',8-cyclase: moaA (AGREI_1074).
2. (8S)-3',8-Cyclo-7,8-dihydroguanosine 5'-triphosphate <=> Precursor Z. (8S)-3',8-Cyclo-7,8-dihydroguanosine 5'-triphosphate + H2O <=> Precursor Z + Diphosphate (R11372, EC 4.6.1.17). Catalysed by cyclic pyranopterin monophosphate synthase: moaC (AGREI_1068).
3. Precursor Z <=> Molybdopterin. Precursor Z + 2 Thiocarboxy-[sulfur-carrier protein] <=> Molybdopterin + 2 Sulfur-carrier protein (R09395, EC 2.8.1.12). Catalysed by molybdopterin synthase catalytic subunit: moaE (AGREI_1066).
4. Molybdopterin <=> Adenylated molybdopterin. Reaction R09726. No gene is listed for this step.
5. Adenylated molybdopterin <=> Molybdoenzyme molybdenum cofactor. Adenylated molybdopterin + Molybdate <=> Molybdoenzyme molybdenum cofactor + AMP + H2O (R09735, EC 2.10.1.1). Catalysed by molybdopterin molybdotransferase: moaE (AGREI_1069), AGREI_2901.

Proline metabolism (module M00972, partly present):
1. L-Ornithine <=> L-Glutamate 5-semialdehyde. L-Ornithine + 2-Oxoglutarate <=> L-Glutamate 5-semialdehyde + L-Glutamate (R00667, EC 2.6.1.13). Catalysed by ornithine--oxo-acid transaminase: rocD (AGREI_0223).
2. L-Glutamate 5-semialdehyde <=> (S)-1-Pyrroline-5-carboxylate. L-Glutamate 5-semialdehyde <=> (S)-1-Pyrroline-5-carboxylate + H2O (R03314). Non-enzymatic.
3. (S)-1-Pyrroline-5-carboxylate <=> L-Proline. L-Proline + NAD+ <=> (S)-1-Pyrroline-5-carboxylate + NADH + H+ (R01248, EC 1.5.1.2). Catalysed by pyrroline-5-carboxylate reductase: proC. Alternatively: Reaction R01251 (proC), as in step 4 of module M00015.
4. L-Proline <=> (S)-1-Pyrroline-5-carboxylate. Reaction R01253 (AGREI_0191, AGREI_2849), as in step 1 of module M00970.

Adenine ribonucleotide degradation, AMP => Urate (module M00958, partly present):
1. AMP <=> IMP. Reaction R00181. No gene is listed for this step.
2. IMP <=> Inosine. IMP + H2O <=> Inosine + Orthophosphate (R01126, EC 3.1.3.5). Catalysed by 5'-nucleotidase: AGREI_0304; 5'-nucleotidase: hdpA (AGREI_2748).
3. From the substrate of step 1: AMP <=> Adenosine. AMP + H2O <=> Adenosine + Orthophosphate (R00183, EC 3.1.3.5). Catalysed by 5'-nucleotidase: AGREI_0304; 5'-nucleotidase: hdpA.
4. Adenosine <=> Inosine. Adenosine + H2O <=> Inosine + Ammonia (R01560, EC 3.5.4.4). Catalysed by adenosine deaminase: add (AGREI_0792).
5. Inosine <=> Hypoxanthine. Inosine + Orthophosphate <=> Hypoxanthine + alpha-D-Ribose 1-phosphate (R01863, EC 2.4.2.1). Catalysed by purine-nucleoside phosphorylase: punA (AGREI_0796).
6. Hypoxanthine <=> Xanthine. Reaction R01768 or R01769. No gene is listed for this step.
7. Xanthine <=> Urate. Reaction R02103 or R02107. No gene is listed for this step.

Phenylalanine biosynthesis, chorismate => phenylpyruvate => phenylalanine (module M00024, partly present):
1. Chorismate <=> Prephenate (R01715, EC 5.4.99.5). Catalysed by chorismate mutase: AGREI_2725; chorismate mutase: AGREI_1419.
2. Prephenate <=> Phenylpyruvate. Prephenate <=> Phenylpyruvate + H2O + CO2 (R01373, EC 4.2.1.51). Catalysed by prephenate dehydratase: pheA (AGREI_0267).
3. Phenylpyruvate <=> L-Phenylalanine. L-Phenylalanine + 2-Oxoglutarate <=> Phenylpyruvate + L-Glutamate (R00694, EC 2.6.1.1, 2.6.1.9). Catalysed by aspartate aminotransferase: aspC (AGREI_0574); histidinol-phosphate aminotransferase: hisC, pat.

Tyrosine biosynthesis, chorismate => HPP => tyrosine (module M00025, partly present):
1. Chorismate <=> Prephenate. Reaction R01715 (AGREI_2725, AGREI_1419), as in step 1 of module M00024.
2. Prephenate <=> 3-(4-Hydroxyphenyl)pyruvate. Prephenate + NAD+ <=> 3-(4-Hydroxyphenyl)pyruvate + CO2 + NADH + H+ (R01728, EC 1.3.1.12). Catalysed by prephenate dehydrogenase: AGREI_1365.
3. 3-(4-Hydroxyphenyl)pyruvate <=> L-Tyrosine. L-Tyrosine + 2-Oxoglutarate <=> 3-(4-Hydroxyphenyl)pyruvate + L-Glutamate (R00734, EC 2.6.1.1, 2.6.1.9). Catalysed by aspartate aminotransferase: aspC; histidinol-phosphate aminotransferase: hisC, pat.

GABA (gamma-Aminobutyrate) shunt (module M00027, partly present):
1. L-Glutamate <=> 4-Aminobutanoate. Reaction R00261. No gene is listed for this step.
2. 4-Aminobutanoate <=> Succinate semialdehyde. 4-Aminobutanoate + 2-Oxoglutarate <=> Succinate semialdehyde + L-Glutamate (R01648, EC 2.6.1.19). Catalysed by 4-aminobutyrate aminotransferase / (S)-3-amino-2-methylpropionate transaminase / 5-aminovalerate transaminase: gabT (AGREI_0337), gabT (AGREI_1838), gabT (AGREI_2781).
3. Succinate semialdehyde <=> Succinate. Succinate semialdehyde + NAD+ + H2O <=> Succinate + NADH + H+ (R00713, EC 1.2.1.16). Catalysed by succinate-semialdehyde dehydrogenase / glutarate-semialdehyde dehydrogenase: sad (AGREI_0759). Alternatively: Succinate semialdehyde + NADP+ + H2O <=> Succinate + NADPH + H+ (R00714, EC 1.2.1.16, 1.2.1.79). Catalysed by succinate-semialdehyde dehydrogenase / glutarate-semialdehyde dehydrogenase: sad.

C1-unit interconversion, prokaryotes (module M00140, partly present):
1. Tetrahydrofolate <=> 5,10-Methylenetetrahydrofolate. 5,10-Methylenetetrahydrofolate + Glycine + H2O <=> Tetrahydrofolate + L-Serine (R00945, EC 2.1.2.1). Catalysed by glycine hydroxymethyltransferase: glyA (AGREI_2342).
2. 5,10-Methylenetetrahydrofolate <=> 5,10-Methenyltetrahydrofolate. 5,10-Methylenetetrahydrofolate + NADP+ <=> 5,10-Methenyltetrahydrofolate + NADPH (R01220, EC 1.5.1.5). Catalysed by methylenetetrahydrofolate dehydrogenase (NADP+) / methenyltetrahydrofolate cyclohydrolase: folD (AGREI_2341).
3. 5,10-Methenyltetrahydrofolate <=> 10-Formyltetrahydrofolate. 5,10-Methenyltetrahydrofolate + H2O <=> 10-Formyltetrahydrofolate + H+ (R01655, EC 3.5.4.9). Catalysed by methylenetetrahydrofolate dehydrogenase (NADP+) / methenyltetrahydrofolate cyclohydrolase: folD.
4. 10-Formyltetrahydrofolate <=> Tetrahydrofolate. Reaction R00943. No gene is listed for this step.

Isoleucine biosynthesis, pyruvate => 2-oxobutanoate (module M00535, partly present):
1. Pyruvate <=> (R)-2-Methylmalate. Reaction R07399. No gene is listed for this step.
2. (R)-2-Methylmalate <=> 2-Methylmaleate. (R)-2-Methylmalate <=> 2-Methylmaleate + H2O (R03896, EC 4.2.1.35). Catalysed by 3-isopropylmalate/(R)-2-methylmalate dehydratase large subunit: leuC; 3-isopropylmalate/(R)-2-methylmalate dehydratase small subunit: leuD.
3. 2-Methylmaleate <=> D-erythro-3-Methylmalate. 2-Methylmaleate + H2O <=> D-erythro-3-Methylmalate (R03898, EC 4.2.1.35). Catalysed by 3-isopropylmalate/(R)-2-methylmalate dehydratase large subunit: leuC; 3-isopropylmalate/(R)-2-methylmalate dehydratase small subunit: leuD.
4. D-erythro-3-Methylmalate <=> 2-Oxobutanoate. 2-Oxobutanoate + CO2 + NADH + H+ <=> D-erythro-3-Methylmalate + NAD+ (R00994, EC 1.1.1.85). Catalysed by 3-isopropylmalate dehydrogenase: leuB.

Betaine degradation, bacteria, betaine => pyruvate (module M00975, partly present):
1. Betaine <=> N,N-Dimethylglycine. Reaction R13016. No gene is listed for this step.
2. N,N-Dimethylglycine <=> Sarcosine. Reaction R01564 or R01565 or R13028. No gene is listed for this step.
3. Sarcosine <=> Glycine. Sarcosine + H2O + Oxygen <=> Glycine + Formaldehyde + Hydrogen peroxide (R00610, EC 1.5.3.1). Catalysed by sarcosine oxidase: AGREI_0642.
4. Glycine <=> L-Serine. Reaction R00945 (glyA), as in step 1 of module M00140.
5. L-Serine <=> Pyruvate. L-Serine <=> Pyruvate + Ammonia (R00220, EC 4.3.1.17, 4.3.1.19). Catalysed by L-serine dehydratase: sdaA (AGREI_2169); threonine dehydratase: tdcB (AGREI_2086).

Guanine ribonucleotide degradation, GMP => Urate (module M00959, partly present):
1. GMP <=> Guanosine. GMP + H2O <=> Guanosine + Orthophosphate (R01227, EC 3.1.3.5). Catalysed by 5'-nucleotidase: AGREI_0304; 5'-nucleotidase: hdpA.
2. Guanosine <=> Guanine. Guanosine + Orthophosphate <=> Guanine + alpha-D-Ribose 1-phosphate (R02147, EC 2.4.2.1). Catalysed by purine-nucleoside phosphorylase: punA.
3. Guanine <=> Xanthine. Guanine + H2O <=> Xanthine + Ammonia (R01676, EC 3.5.4.3). Catalysed by guanine deaminase: AGREI_1040.
4. Xanthine <=> Urate. Reaction R02103 or R02107. No gene is listed for this step.

Thiamine biosynthesis, archaea, AIR (+ NAD+) => TMP/TPP (module M00896, partly present):
1. Glycine + NAD+ <=> ADP-5-ethyl-4-methylthiazole-2-carboxylate. Reaction R12026. No gene is listed for this step.
2. ADP-5-ethyl-4-methylthiazole-2-carboxylate <=> 2-(2-Carboxy-4-methylthiazol-5-yl)ethyl phosphate. Reaction R10711. No gene is listed for this step.
3. New starting compound: Aminoimidazole ribotide <=> 4-Amino-2-methyl-5-(phosphooxymethyl)pyrimidine. Reaction R03472. No gene is listed for this step.
4. 4-Amino-2-methyl-5-(phosphooxymethyl)pyrimidine <=> 4-Amino-5-hydroxymethyl-2-methylpyrimidine diphosphate. Reaction R04509 (AGREI_3199), as in step 3 of module M00899.
5. 4-Amino-5-hydroxymethyl-2-methylpyrimidine diphosphate + 2-(2-Carboxy-4-methylthiazol-5-yl)ethyl phosphate <=> Thiamin monophosphate. 4-Amino-5-hydroxymethyl-2-methylpyrimidine diphosphate + 2-(2-Carboxy-4-methylthiazol-5-yl)ethyl phosphate <=> Thiamin monophosphate + Diphosphate + CO2 (R10712, EC 2.5.1.3). Catalysed by thiamine-phosphate pyrophosphorylase: thiE.
6. Thiamin monophosphate <=> Thiamin diphosphate. ATP + Thiamin monophosphate <=> ADP + Thiamin diphosphate (R00617, EC 2.7.4.16). Catalysed by thiamine-monophosphate kinase: thiL (AGREI_0957).

Glycogen degradation, glycogen => glucose-6P (module M00855, partly present):
1. Starch <=> D-Glucose 1-phosphate. Starch + Orthophosphate <=> Amylose + D-Glucose 1-phosphate (R02111, EC 2.4.1.1). Catalysed by glycogen phosphorylase: glgP (AGREI_1141); glycogen debranching enzyme: glgX (AGREI_1142).
2. D-Glucose 1-phosphate <=> D-Glucose 6-phosphate (R08639, EC 5.4.2.2). Catalysed by phosphoglucomutase: pgm.

Further reactions:
Acetoacetyl-[acp] <=> (3R)-3-Hydroxybutanoyl-[acyl-carrier protein]. (3R)-3-Hydroxybutanoyl-[acyl-carrier protein] + NADP+ <=> Acetoacetyl-[acp] + NADPH + H+ (R04533, EC 1.1.1.100). Catalysed by 3-oxoacyl-[acyl-carrier protein] reductase: fabG (AGREI_1510), fabG (AGREI_2519), AGREI_2520.
Butyryl-[acp] + Malonyl-[acyl-carrier protein] <=> 3-Oxohexanoyl-[acp]. Butyryl-[acp] + Malonyl-[acyl-carrier protein] <=> 3-Oxohexanoyl-[acp] + CO2 + Acyl-carrier protein (R04952, EC 2.3.1.179). Catalysed by 3-oxoacyl-[acyl-carrier-protein] synthase II: fabF.
3-Oxohexanoyl-[acp] <=> (3R)-3-Hydroxyhexanoyl-[acyl-carrier protein]. (3R)-3-Hydroxyhexanoyl-[acyl-carrier protein] + NADP+ <=> 3-Oxohexanoyl-[acp] + NADPH + H+ (R04953, EC 1.1.1.100). Catalysed by 3-oxoacyl-[acyl-carrier protein] reductase: fabG, AGREI_2520.
Hexanoyl-[acp] + Malonyl-[acyl-carrier protein] <=> 3-Oxooctanoyl-[acp]. Hexanoyl-[acp] + Malonyl-[acyl-carrier protein] <=> 3-Oxooctanoyl-[acp] + CO2 + Acyl-carrier protein (R04957, EC 2.3.1.179). Catalysed by 3-oxoacyl-[acyl-carrier-protein] synthase II: fabF.
3-Oxooctanoyl-[acp] <=> (3R)-3-Hydroxyoctanoyl-[acyl-carrier protein]. (3R)-3-Hydroxyoctanoyl-[acyl-carrier protein] + NADP+ <=> 3-Oxooctanoyl-[acp] + NADPH + H+ (R04536, EC 1.1.1.100). Catalysed by 3-oxoacyl-[acyl-carrier protein] reductase: fabG, AGREI_2520.
Octanoyl-[acp] + Malonyl-[acyl-carrier protein] <=> 3-Oxodecanoyl-[acp]. Octanoyl-[acp] + Malonyl-[acyl-carrier protein] <=> 3-Oxodecanoyl-[acp] + CO2 + Acyl-carrier protein (R04960, EC 2.3.1.179). Catalysed by 3-oxoacyl-[acyl-carrier-protein] synthase II: fabF.
3-Oxodecanoyl-[acp] <=> (3R)-3-Hydroxydecanoyl-[acyl-carrier protein]. (3R)-3-Hydroxydecanoyl-[acyl-carrier protein] + NADP+ <=> 3-Oxodecanoyl-[acp] + NADPH (R04534, EC 1.1.1.100). Catalysed by 3-oxoacyl-[acyl-carrier protein] reductase: fabG, AGREI_2520.
Decanoyl-[acp] + Malonyl-[acyl-carrier protein] <=> 3-Oxododecanoyl-[acp]. Decanoyl-[acp] + Malonyl-[acyl-carrier protein] <=> 3-Oxododecanoyl-[acp] + CO2 + Acyl-carrier protein (R04963, EC 2.3.1.179). Catalysed by 3-oxoacyl-[acyl-carrier-protein] synthase II: fabF.
3-Oxododecanoyl-[acp] <=> (3R)-3-Hydroxydodecanoyl-[acyl-carrier protein]. (3R)-3-Hydroxydodecanoyl-[acyl-carrier protein] + NADP+ <=> 3-Oxododecanoyl-[acp] + NADPH + H+ (R04964, EC 1.1.1.100). Catalysed by 3-oxoacyl-[acyl-carrier protein] reductase: fabG, AGREI_2520.
Dodecanoyl-[acyl-carrier protein] + Malonyl-[acyl-carrier protein] <=> 3-Oxotetradecanoyl-[acp]. Dodecanoyl-[acyl-carrier protein] + Malonyl-[acyl-carrier protein] <=> 3-Oxotetradecanoyl-[acp] + CO2 + Acyl-carrier protein (R04726, EC 2.3.1.179). Catalysed by 3-oxoacyl-[acyl-carrier-protein] synthase II: fabF.
3-Oxotetradecanoyl-[acp] <=> (3R)-3-Hydroxytetradecanoyl-[acyl-carrier protein]. (3R)-3-Hydroxytetradecanoyl-[acyl-carrier protein] + NADP+ <=> 3-Oxotetradecanoyl-[acp] + NADPH + H+ (R04566, EC 1.1.1.100). Catalysed by 3-oxoacyl-[acyl-carrier protein] reductase: fabG, AGREI_2520.
Tetradecanoyl-[acp] + Malonyl-[acyl-carrier protein] <=> 3-Oxohexadecanoyl-[acp]. Tetradecanoyl-[acp] + Malonyl-[acyl-carrier protein] <=> 3-Oxohexadecanoyl-[acp] + CO2 + Acyl-carrier protein (R04968, EC 2.3.1.179). Catalysed by 3-oxoacyl-[acyl-carrier-protein] synthase II: fabF.
3-Oxohexadecanoyl-[acp] <=> (3R)-3-Hydroxypalmitoyl-[acyl-carrier protein]. (3R)-3-Hydroxypalmitoyl-[acyl-carrier protein] + NADP+ <=> 3-Oxohexadecanoyl-[acp] + NADPH + H+ (R04543, EC 1.1.1.100). Catalysed by 3-oxoacyl-[acyl-carrier protein] reductase: fabG, AGREI_2520.
3-Oxopalmitoyl-CoA <=> Tetradecanoyl-CoA + Acetyl-CoA. Tetradecanoyl-CoA + Acetyl-CoA <=> CoA + 3-Oxopalmitoyl-CoA (R03991, EC 2.3.1.16). Catalysed by acetyl-CoA acyltransferase: fadA (AGREI_1632).
3-Oxotetradecanoyl-CoA <=> Lauroyl-CoA + Acetyl-CoA. Lauroyl-CoA + Acetyl-CoA <=> CoA + 3-Oxotetradecanoyl-CoA (R03858, EC 2.3.1.16). Catalysed by acetyl-CoA acyltransferase: fadA.
3-Oxododecanoyl-CoA <=> Decanoyl-CoA + Acetyl-CoA. Decanoyl-CoA + Acetyl-CoA <=> CoA + 3-Oxododecanoyl-CoA (R04742, EC 2.3.1.16). Catalysed by acetyl-CoA acyltransferase: fadA.
3-Oxodecanoyl-CoA <=> Octanoyl-CoA + Acetyl-CoA. Octanoyl-CoA + Acetyl-CoA <=> CoA + 3-Oxodecanoyl-CoA (R03778, EC 2.3.1.16). Catalysed by acetyl-CoA acyltransferase: fadA.
3-Oxooctanoyl-CoA <=> Hexanoyl-CoA + Acetyl-CoA. Hexanoyl-CoA + Acetyl-CoA <=> CoA + 3-Oxooctanoyl-CoA (R04747, EC 2.3.1.16). Catalysed by acetyl-CoA acyltransferase: fadA.
3-Oxohexanoyl-CoA <=> Butanoyl-CoA + Acetyl-CoA. Acetyl-CoA + Butanoyl-CoA <=> CoA + 3-Oxohexanoyl-CoA (R01177, EC 2.3.1.16, 2.3.1.9). Catalysed by acetyl-CoA C-acetyltransferase: AGREI_1514; acetyl-CoA acyltransferase: fadA.
Acetoacetyl-CoA <=> Acetyl-CoA. 2 Acetyl-CoA <=> CoA + Acetoacetyl-CoA (R00238, EC 2.3.1.16, 2.3.1.9). Catalysed by acetyl-CoA C-acetyltransferase: AGREI_1514; acetyl-CoA acyltransferase: fadA.
Propanoyl-CoA <=> (S)-Methylmalonyl-CoA. ATP + Propanoyl-CoA + HCO3- <=> ADP + Orthophosphate + (S)-Methylmalonyl-CoA (R01859, EC 6.4.1.3). Catalysed by acetyl-CoA/propionyl-CoA/long-chain acyl-CoA carboxylase, biotin carboxylase, biotin carboxyl carrier protein: bccA; propionyl-CoA/long-chain acyl-CoA carboxylase carboxyl transferase subunit: yqjD (AGREI_0805).
Catechol <=> 2-Hydroxymuconate semialdehyde. Catechol + Oxygen <=> 2-Hydroxymuconate semialdehyde (R00816, EC 1.13.11.2). Catalysed by catechol 2,3-dioxygenase: AGREI_2714.
